One subsystem of Path2Models BMID000000141061, a genome-scale metabolic model of Chlamydia trachomatis serovar A (strain HAR-13 / ATCC VR-571B): 23 reactions and 27 genes.
The model assigns no subsystems; reactions are grouped by the KEGG pathway of their KEGG reaction, so a group may be only a fragment of its pathway. Arrows are two-way because the pipeline did not curate directions.

1. Acetyl-CoA:carbon-dioxide ligase (ADP-forming), EC 6.4.1.2
   H(+) + malonyl-CoA(5-) + ADP + phosphate <-> acetyl-CoA(4-) + ATP + bicarbonate  (intracellular)
   Genes: CTA_0130 or CTA_0131 or CTA_0287 or CTA_0315

2. acetyl-CoA:enzyme N6-(dihydrolipoyl)lysine S-acetyltransferase, EC 2.3.1.12
   dihydrolipoylprotein + acetyl-CoA(4-) <-> CoA + [Dihydrolipoyllysine-residue acetyltransferase] S-acetyldihydrolipoyllysine  (intracellular)
   Genes: CTA_0269 or CTA_0267 or CTA_0268 or CTA_0607

3. R03270, EC 1.2.4.1
   H(+) + [Dihydrolipoyllysine-residue acetyltransferase] S-acetyldihydrolipoyllysine + Thiamine diphosphate <-> 2-Hydroxyethyl-ThPP + Enzyme N6-(lipoyl)lysine  (intracellular)
   Genes: CTA_0267 or CTA_0268 or CTA_0269 or CTA_0607

4. pyruvate:thiamin diphosphate acetaldehydetransferase (decarboxylating), EC 1.2.4.1, 2.2.1.6, 4.1.1.1
   H(+) + H(+) + pyruvate + Thiamine diphosphate <-> CO(2) + 2-Hydroxyethyl-ThPP  (intracellular)
   Genes: CTA_0267 or CTA_0268 or CTA_0269 or CTA_0607 or MetaCyc_GJU4_259_MONOMER or MetaCyc_GJU4_260_MONOMER or MetaCyc_GJU4_261_MONOMER

5. GTP:oxaloacetate carboxy-lyase (adding GTP;phosphoenolpyruvate-forming), EC 4.1.1.32
   H(+) + oxaloacetate + GTP <-> CO(2) + GDP(2-) + phosphoenolpyruvate  (intracellular)
   Genes: CTA_0772 or MetaCyc_GJU4_751_MONOMER

6. ITP:oxaloacetate carboxy-lyase (adding ITP; phosphoenolpyruvate-forming), EC 4.1.1.32, 4.1.1.49
   H(+) + CO(2) + phosphoenolpyruvate + IDP <-> ITP(3-) + oxaloacetate  (intracellular)
   Genes: CTA_0772

7. (S)-malate:NAD+ oxidoreductase, EC 1.1.1.299, 1.1.1.37, 1.1.1.38
   H(+) + NADH(2-) + oxaloacetate <-> NAD(+) + (S)-malate  (intracellular)
   Genes: CTA_0410

8. (S)-malate hydro-lyase (fumarate-forming), EC 4.2.1.2
   H2O + fumarate(2-) <-> (S)-malate  (intracellular)
   Genes: CTA_0932

9. (S)-malate:NADP+ oxidoreductase, EC 1.1.1.299, 1.1.1.82
   H(+) + oxaloacetate + NADPH <-> NADP(+) + (S)-malate  (intracellular)
   Genes: CTA_0410 or MetaCyc_GJU4_397_MONOMER

10. (S)-malate:NAD+ oxidoreductase (decarboxylating), EC 1.1.1.38, 1.1.1.39, 1.1.1.40, 4.1.1.3
   NAD(+) + (S)-malate <-> NADH(2-) + CO(2) + pyruvate  (intracellular)
   Genes: MetaCyc_GJU4_397_MONOMER

11. pyruvate:ferredoxin 2-oxidoreductase (CoA-acetylating), EC 1.2.7.-, 1.2.7.1
   H(+) + CO(2) + reduced ferredoxin + acetyl-CoA(4-) <-> CoA + oxidized ferredoxin + pyruvate  (intracellular)
   Genes: CTA_0267 or CTA_0268 or CTA_0269 or CTA_0607

12. ATP:pyruvate 2-O-phosphotransferase, EC 2.7.1.40
   pyruvate + ATP <-> H(+) + ADP + phosphoenolpyruvate  (intracellular)
   Genes: CTA_0360 or CTA_0548 or MetaCyc_GJU4_351_MONOMER

13. NTP:pyruvate O2-phosphotransferase, EC 2.7.1.40
   pyruvate + ribonucleoside triphosphate <-> ribonucleoside diphosphate + phosphoenolpyruvate  (intracellular)
   Genes: CTA_0360

14. ATP:oxaloacetate carboxy-lyase (transphosphorylating;phosphoenolpyruvate-forming), EC 4.1.1.49
   CO(2) + ADP + phosphoenolpyruvate <-> ATP + oxaloacetate  (intracellular)
   Genes: CTA_0772 or MetaCyc_GJU4_751_MONOMER

15. phosphate:oxaloacetate carboxy-lyase (adding phosphate;phosphoenolpyruvate-forming), EC 4.1.1.31
   H(+) + oxaloacetate + phosphate <-> CO(2) + H2O + phosphoenolpyruvate  (intracellular)
   Genes: CTA_0772

16. (S)-Malate:NADP+ oxidoreductase(oxaloacetate-decarboxylating), EC 1.1.1.38, 1.1.1.39, 1.1.1.40, 4.1.1.3
   CO(2) + pyruvate + NADPH <-> NADP(+) + (S)-malate  (intracellular)
   Genes: MetaCyc_GJU4_397_MONOMER

17. diphosphate:oxaloacetate carboxy-lyase (transphosphorylating;phosphoenolpyruvate-forming), EC 4.1.1.38
   CO(2) + phosphoenolpyruvate + phosphate <-> diphosphate(3-) + oxaloacetate  (intracellular)
   Genes: MetaCyc_GJU4_751_MONOMER

18. ATP:pyruvate,water phosphotransferase, EC 2.7.9.2
   H2O + pyruvate + ATP <-> 2 H(+) + AMP + phosphoenolpyruvate + phosphate  (intracellular)
   Genes: CTA_0360

19. Acetyl-CoA:formate C-acetyltransferase, EC 1.97.1.4, 2.3.1.54
   CoA + pyruvate <-> acetyl-CoA(4-) + formate  (intracellular)
   Genes: CTA_0267 or CTA_0268 or CTA_0269 or CTA_0607

20. (R)-Lactate:NAD+ oxidoreductase, EC 1.1.1.28
   H(+) + NADH(2-) + pyruvate <-> (R)-lactate + NAD(+)  (intracellular)

21. enzyme N6-(dihydrolipoyl)lysine:NAD+ oxidoreductase, EC 1.8.1.4
   H(+) + NADH(2-) + Enzyme N6-(lipoyl)lysine <-> dihydrolipoylprotein + NAD(+)  (intracellular)
   Genes: CTA_0607 or CTA_0058 or CTA_0059 or CTA_0435 or CTA_0369 or CTA_0267 or CTA_0268 or CTA_0269

22. (S)-Lactate:NAD+ oxidoreductase, EC 1.1.1.27
   H(+) + NADH(2-) + pyruvate <-> (S)-lactate + NAD(+)  (intracellular)

23. Succinate:ubiquinone oxidoreductase, EC 1.3.5.1
   succinate(2-) + Ubiquinone <-> Ubiquinol + fumarate(2-)  (intracellular)
   Genes: CTA_0641 or CTA_0642 or CTA_0643 or CTA_0644

Subsystem: Pyruvate metabolism